2702.439 (emmamglass/bacterialvaginosis_interactions): Reactions with no subsystem
Organism: Gardnerella vaginalis
94 reactions and 51 genes.
Gene identifiers with a prefix, such as gvh:HMPREF9231_1307, appear to be sequence matches in KEGG and can belong to other species.

1. Alpha-Amylase, Amy3, Putative / 1,4-Alpha-D-Glucan Glucanohydrolase, Putative (rxn31228_c), EC 3.2.1.1
   Starch <=> Dextrin  (cytosol)
   Genes: gvh:HMPREF9231_1307 or gvg:HMPREF0421_20579

2. Udp-Glucose:1,2-Diacyl-3-O-(Alpha-D-Glucopyranosyl)-Sn-Glycerol (1->2) Glucosyltransferase (rxn06869_c), EC 2.4.1.208
   1,2-Diacyl-3-O-(alpha-D-glucopyranosyl)-sn-glycerol + UDP-glucose <=> Glcalpha1->2Glcalpha1->3acyl2Gro + UDP  (cytosol)
   Genes: fma:FMG_0874

3. tRNA-guanine:queuine tRNA-ribosyltransferase (rxn06485_c), EC 2.4.2.29
   Base Q + tRNA guanine <=> tRNA queuine + Guanine  (cytosol)
   Genes: gvh:HMPREF9231_0066

4. R05617_c (rxn31476_c)
   14 Farnesylfarnesylgeraniol + 37 1-4-Dihydroxy-2-naphthoate <=> 47 2dmmq7 + 27 CO2 + 14 PPi + 135 H+  (cytosol)
   Genes: gvh:HMPREF9231_0993

5. O3-Acetyl-L-serine acetate-lyase (adding hydrogen sulfide) (rxn33241_c), EC 2.5.1.47, 2.5.1.49
   H2S2O3 + O-Acetyl-L-serine + trdrd <=> Acetate + Sulfite + L-Cysteine + H+ + trdox  (cytosol)
   Genes: pfla:Pflav_073950 or gvh:HMPREF9231_0553

6. Citrate Oxaloacetate-Lyase (Forming Acetate From The Pro-S Carboxymethyl Group Of Citrate) (rxn00265_c), EC 4.1.3.6
   Citrate <=> Acetate + Oxaloacetate  (cytosol)

7. Amp,Sulfite:Thioredoxin-Disulfide Oxidoreductase(Adenosine-5'-Phosphosulfate-Forming) (rxn05256_c), EC 1.8.4.10
   APS + trdrd <=> AMP + H+ + Sulfite + trdox  (cytosol)

8. Hydrogen Sulfide Nadp Oxidoreductase (rxn31408_c)
   3 H2O + NADP + H2S <=> NADPH + 5 H+ + Sulfite  (cytosol)

9. Protein biosynthesis (protein_rxn)
   0.05 L-Histidine + 0.5 L-Alanine + 0.25 L-Arginine + 0.5 L-Asparagine + 0.5 L-Aspartate + 0.05 L-Cysteine + 0.25 L-Glutamine + 0.5 L-Glutamate + 0.5 Glycine + 0.5 L-Isoleucine + 0.5 L-Leucine + 0.5 L-Lysine + 0.25 L-Methionine + 0.5 L-Phenylalanine + 0.25 L-Proline + 0.5 L-Serine + 0.5 L-Threonine + 0.05 L-Tryptophan + 0.25 L-Tyrosine + 0.5 L-Valine + H2O + 20 ATP => Protein biosynthesis + 20 ADP + 20 Phosphate  (cytosol)

10. Biomass Reaction (biomass_GmPos)
   0.4 Protein biosynthesis + 0.15 RNA transcription + 0.05 DNA replication + 0.05 Lipid + 0.2 Cell Wall polymer + 0.2 Cofactor Pool + 20 H2O + 20 ATP => Biomass + 20 ADP + 20 Phosphate  (cytosol)

11. biotin synthase (ala-L producing) (rxn10089_c)
   L-Cysteine + Dethiobiotin => L-Alanine + 2 H+ + BIOT  (cytosol)

12. N-Acetylmuramoyl-Ala amidohydrolase (rxn02875_c), EC 3.5.1.28
   N-Acetylmuramoyl-Ala + H2O <=> N-Acetyl-D-muramoate + L-Alanine  (cytosol)
   Genes: aur:HMPREF9243_1865 or lagl:BEN83_03485 or aft:BBF96_05200 or mcu:HMPREF0573_11206 or cth:Cthe_0605

13. aminopeptidase (ala-his) (rxn30239_c)
   L-ala-L-his + H2O <=> L-Alanine + L-Histidine  (cytosol)

14. aminopeptidase (met-ala) (rxn30247_c)
   L-met-L-ala + H2O <=> L-Alanine + L-Methionine  (cytosol)

15. aminopeptidase (ala-gln) (rxn30241_c)
   L-ala-L-gln + H2O <=> L-Alanine + L-Glutamine  (cytosol)

16. aminopeptidase (ala-leu) (rxn30240_c)
   L-ala-L-leu + H2O <=> L-Alanine + L-Leucine  (cytosol)

17. para-aminobenzoate synthetase component II (rxn11258_c)
   L-Glutamine + Chorismate => ABEE + Pyruvate + L-Glutamate + H+  (cytosol)

18. (S)-2-Acetolactate pyruvate-lyase (carboxylating) (rxn34626_c), EC 2.2.1.6
   2-Hydroxyethyl-ThPP + Pyruvate <=> (2S)-2-hydroxy-2-methyl-3-oxobutanoate + TPP  (cytosol)
   Genes: gvg:HMPREF0421_20896

19. (S)-2-Aceto-2-hydroxybutanoate pyruvate-lyase (carboxylating) (rxn31792_c), EC 2.2.1.6
   2-Oxobutyrate + 2-Hydroxyethyl-ThPP <=> 2-Aceto-2-hydroxybutanoate + TPP  (cytosol)
   Genes: gvg:HMPREF0421_20896

20. 2-Acetolactate pyruvate-lyase (carboxylating) (rxn33391_c), EC 2.2.1.6
   Pyruvate + 2-Hydroxyethyl-ThPP <=> TPP + ALCTT  (cytosol)
   Genes: gvg:HMPREF0421_20896

21. Pyruvate Oxidase (2) (rxn10878_c)
   H2O + 1.5 O2 + Phosphate + Pyruvate + H+ <=> CO2 + 2 H2O2 + Acetylphosphate  (cytosol)

22. Ornithine Aminotransferase (rxn30091_c)
   2,5-Diaminopentanoate + 2-Oxoglutarate <=> L-Glutamate + L-Glutamate5-semialdehyde  (cytosol)

23. Cofactor Pool (cofactor_rxn)
   0.005 K+ + 0.005 BIOT + 0.005 PAN + 0.005 Pyridoxol + 0.005 Folate + 0.005 Nicotinamide + 0.005 ABEE + 0.005 Riboflavin + 0.005 Thiamin + 0.005 Co2+ + 0.005 Mn2+ + 0.005 Mg + 0.005 Na+ + 0.005 Ca2+ + 0.005 Fe2+ + 0.005 Cl- + 0.005 Acetyl-CoA + 0.0005 CoA + 0.0005 FAD + 0.005 NAD + 0.005 NADH + 0.005 NADP + 0.005 NADPH + 0.005 ATP + 0.005 ADP + 0.5 Phosphate + 0.005 PPi + 0.005 GTP + 0.005 GDP => Cofactor Pool  (cytosol)

24. dTDPglucose 4-epimerase (rxn32605_c), EC 5.1.3.2
   dTDPglucose <=> dTDP-galactose  (cytosol)
   Genes: gvg:HMPREF0421_21174 or con:TQ29_09885

25. Glycodeoxycholate amidohydrolase (rxn03094_c), EC 3.5.1.24
   Glycodeoxycholate + H2O <=> Deoxycholate + Glycine  (cytosol)
   Genes: metg:HT051_02635

26. Taurodeoxycholate amidohydrolase (rxn03095_c), EC 3.5.1.24
   Taurodeoxycholate + H2O <=> Taurine + Deoxycholate  (cytosol)
   Genes: metg:HT051_02635

27. ATP:adenylylsulfate 3'-phosphotransferase (rxn03372_c), EC 2.7.1.25
   Adenylylselenate + ATP <=> 3'-Phosphoadenylylselenate + ADP + H+  (cytosol)
   Genes: azt:TSH58p_03810 or pmob:HG718_01310 or abq:ABAZ39_06030 or rpe:RPE_1761 or gak:X907_0578

28. rxn11637 (rxn11637_c)
   NADPH + 3'-Phosphoadenylylselenate <=> NADP + Adenosine 3-5-bisphosphate + H+ + Selenite  (cytosol)

29. 3'(2'),5'-BISPHOSPHATE-NUCLEOTIDASE-RXN (rxn32810_c), EC 3.1.3.7
   Adenosine 3-5-bisphosphate + H2O => Phosphate + AMP  (cytosol)
   Genes: gvg:HMPREF0421_20492 or kst:KSMBR1_2007 or dal:Dalk_2742

30. Hydrogen selenide:NADP+ oxidoreductase (rxn06418_c), EC 1.8.1.2
   3 H2O + 3 NADPH + Selenide <=> 3 NADP + 10 H+ + Selenite  (cytosol)

31. Hydrogen-sulfide:ferredoxin oxidoreductase (rxn11987_c), EC 1.8.7.1
   3 H2O + Selenide + 6 Oxidizedferredoxin <=> 7 H+ + Selenite + 6 Reducedferredoxin  (cytosol)

32. Fructokinase (rxn33497_c), EC 2.7.1.1, 2.7.1.4
   ATP + D-Fructose <=> ADP + H+ + D-fructose-6-phosphate  (cytosol)
   Genes: gvh:HMPREF9231_0350

33. Pled (rxn26310_c), EC 2.7.7.65
   2 GTP <=> cdiGMP + 2 PPi + 2 H+  (cytosol)
   Genes: cap:CLDAP_13880 or pcay:FRD00_28285 or mbu:Mbur_1899 or bmx:BMS_2753 or gba:J421_2715 or bsed:DN745_08300

34. Cyanoglycoside glucohydrolase (rxn32425_c), EC 3.2.1.21
   Cyanoglycoside + H2O <=> Cyanohydrin + D-Glucose  (cytosol)
   Genes: noa:BKM31_32915 or now:GBF35_11770

35. B-Galactosidase (rxn29965_c), EC 3.2.1.108, 3.2.1.23
   D-Glucose + Galactose => LACT + H2O  (cytosol)
   Genes: gvg:HMPREF0421_21247 or gvh:HMPREF9231_1385 or tit:Thit_0052 or lrs:PX52LOC_03356 or alus:STSP2_02529

36. Atp:L-Selenomethione S-Adenosyltransferase (rxn03264_c), EC 2.5.1.6
   H2O + ATP + Selenomethionine <=> Se-Adenosylselenomethionine + Phosphate + PPi + H+  (cytosol)
   Genes: gvh:HMPREF9231_0802 or mcu:HMPREF0573_11248

37. Os03g0599800 protein (rxn21936_c), EC 5.4.99.30
   UDP-L-arabinofuranose <=> UDP-L-arabinose  (cytosol)
   Genes: lacy:A4V08_23345 or gvg:HMPREF0421_20414

38. 2-dehydro-L-idonate:NADP+ 5-oxidoreductase (rxn15833_c), EC 1.1.1.274
   2-Dehydro-D-galactonate + NADP <=> 2,5-diketo-D-gluconate + NADPH + H+  (cytosol)
   Genes: gvg:HMPREF0421_20375

39. CTP:tRNA cytidylyltransferase (rxn16221_c), EC 2.7.7.72
   tRNA with a 3' cytidine + CTP <=> tRNA with a 3' CC + PPi + H+  (cytosol)
   Genes: chu:CHU_2535

40. ATP:tRNA adenylyltransferase (rxn16223_c), EC 2.7.7.72
   tRNA with a 3' CC + ATP <=> tRNA with a 3' CCA end + PPi + H+  (cytosol)
   Genes: chu:CHU_2535

41. Monocarboxylic acid amide amidohydrolase (rxn06522_c), EC 3.5.1.4
   Monocarboxylic acid amide + H2O <=> NH3 + Carboxylic acid  (cytosol)
   Genes: vei:Veis_0353 or lagg:B0E33_10030

42. Udp Glucose Nad 6 Oxidoreductase (rxn31394_c)
   H2O + NAD + UDP-glucose => UDPglucuronate + NADH + 4 H+  (cytosol)
   Genes: sst:SSUST3_0748

43. ATP:N-acetyl-D-glucosamine 1-phosphotransferase (rxn15882_c), EC 2.7.1.162
   ATP + N-Acetyl-beta-D-glucosamine <=> 2-acetamido-2-deoxy-1-O-phosphonato-alpha-D-glucopyranose + ADP + H+  (cytosol)
   Genes: mro:MROS_1678

44. Glucose 6-Phosphate Dehydrogenase (G6P-A) (rxn35355_c), EC 1.1.1.49
   NADP + 6-O-phosphonato-alpha-D-glucopyranose <=> NADPH + H+ + 6-phospho-D-glucono-1-5-lactone  (cytosol)
   Genes: gvg:HMPREF0421_21326

45. Se-Adenosylselenohomocysteine hydrolase (rxn03378_c), EC 3.3.1.1
   Se-Adenosylselenohomocysteine + H2O <=> Selenohomocysteine + Adenosine  (cytosol)
   Genes: gvg:HMPREF0421_20382

46. biotin carboxylase (rxn34708_c), EC 6.3.4.14
   ATP + H2CO3 + Holo-[carboxylase] <=> Carboxybiotin-carboxyl-carrier protein + ADP + Phosphate + H+  (cytosol)
   Genes: gvg:HMPREF0421_21230

47. Peptidoglycan synthesis (peptidoglycan_rxn)
   Undecaprenyl-diphospho-N-acetylmuramoyl-(N-acetylglucosamine)-L-alanyl-gamma-D-glutamyl-L-lysyl-D-alanyl-D-alanine + Undecaprenyl-diphospho-N-acetylmuramoyl--N-acetylglucosamine-L-ala-D-glu-meso-2-6-diaminopimeloyl-D-ala-D-ala + 4 ATP + H2O => generic peptidoglycan (mass) + Bactoprenyl diphosphate + 0.5 D-Alanine + 4 ADP + 4 Phosphate  (cytosol)

48. UDP-N-acetylmuramoyl-L-alanyl-D-gamma-glutamyl-meso-2,6-diaminopimelate-D-alanine L,D-carboxypeptidase (rxn09359_c)
   UDP-N-acetylmuramoyl-L-alanyl-D-gamma-glutamyl-meso-2,6-diaminopimelate-D-alanine + H2O <=> D-Alanine + UDP-N-acetylmuramoyl-L-alanyl-D-gamma-glutamyl-meso-2-6-diaminopimelate  (cytosol)

49. undecaprenyl-diphosphate synthase (rxn30323_c)
   (E,E,E,E,E,E,E,Z,Z) Decaprenyl diphosphate + Isopentenyldiphosphate <=> PPi + H+ + Bactoprenyl diphosphate  (cytosol)

50. Gram positive cell wall biosynthesis (GmPos_cellwall)
   0.05 Teichoic acid + 1.5 generic peptidoglycan (mass) => Cell Wall polymer  (cytosol)

51. Glycerol-3-Phosphate: Acyl-Coa Acyltransferase (16:0) (rxn10202_c), EC 2.3.1.15
   H+ + Glycerol-3-phosphate + Palmitoyl-CoA <=> 1-hexadecanoyl-sn-glycerol 3-phosphate + CoA  (cytosol)

52. palmitoyl-1-acylglycerol-3-phosphate O-acyltransferase (rxn10211_c), EC 2.3.1.51
   Palmitoyl-CoA + 1-hexadecanoyl-sn-glycerol 3-phosphate <=> CoA + 1,2-dihexadecanoyl-sn-glycerol 3-phosphate  (cytosol)

53. CDP-Diacylglycerol pyrophostatase (n-C16:0) (rxn08202_c), EC 3.6.1.26
   CDP-1,2-dihexadecanoylglycerol + H2O <=> 1,2-dihexadecanoyl-sn-glycerol 3-phosphate + CMP + H+  (cytosol)

54. diacylglycerol kinase (n-C16:0) (rxn34879_c), EC 2.7.1.107
   ATP + 1,2-Diacyl-sn-glycerol dihexadecanoyl <=> ADP + 1,2-dihexadecanoyl-sn-glycerol 3-phosphate  (cytosol)

55. L-Aspartate:ammonia ligase (ADP-forming) (rxn00339_c), EC 6.3.1.4
   ATP + NH3 + L-Aspartate => L-Asparagine + ADP + Phosphate + H+  (cytosol)

56. (E)-Octaprenyl-Diphosphate:Isopentenyl-Diphosphate Octaprenyltranstransferase (rxn05028_c), EC 2.5.1.-, 2.5.1.84, 2.5.1.85
   Isopentenyldiphosphate + Farnesylfarnesylgeraniol => Solanesyl diphosphate + PPi + H+  (cytosol)

57. OPPSYN-RXN (rxn38904_c), EC 2.5.1.-
   Isopentenyldiphosphate + Solanesyl diphosphate => (2E,6E,10E,14E,18E,22E,26E,30E,34E)-3,7,11,15,19,23,27,31,35,39-decamethyltetraconta-2,6,10,14,18,22,26,30,34,38-decaen-1-yl diphosphate + PPi + H+  (cytosol)

58. undecaprenyl-diphosphate synthase (rxn30322_c)
   Isopentenyldiphosphate + (2E,6E,10E,14E,18E,22E,26E,30E,34E)-3,7,11,15,19,23,27,31,35,39-decamethyltetraconta-2,6,10,14,18,22,26,30,34,38-decaen-1-yl diphosphate => PPi + H+ + Bactoprenyl diphosphate  (cytosol)

59. Phosphatidylglycerol synthase (n-C16:0) (rxn09111_c), EC 2.7.8.5
   CDP-1,2-dihexadecanoylglycerol + Glycerol-3-phosphate <=> Phosphatidylglycerophosphate dihexadecanoyl + CMP  (cytosol)

60. Lipid composition (lipid_rxn)
   0.005 Phosphatidylglycerophosphate ditetradecanoyl + 0.005 Phosphatidylglycerophosphate dihexadecanoyl + 0.005 Phosphatidylglycerol dioctadecanoyl + 0.005 Diglucosyl-1,2 dipalmitoylglycerol + 0.005 Diglucosyl-1,2 dimyristoylglycerol + 0.005 Monoglucosyl-1,2 dipalmitoylglycerol + 0.005 Monoglucosyl-1,2 dimyristoylglycerol => Lipid  (cytosol)

61. Fatty acid oxidation (double bond on odd num. carbon), peroxisomal (rxn09471_c)
   6 H2O + 6 NAD + 5 O2 + 6 CoA + Tetradecenoyl-CoA <=> 6 NADH + 7 Acetyl-CoA + 5 H2O2 + 7 H+  (cytosol)

62. fatty acid oxidation (tetradecansoyl-CoA), peroxisomal (rxn09463_c)
   Lignoceroyl-CoA + 3 H2O + 3 NAD + 3 O2 + 3 CoA <=> strcoa + 3 NADH + 3 Acetyl-CoA + 3 H2O2 + 3 H+  (cytosol)

63. stearoyl-1-acylglycerol-3-phosphate O-acyltransferase (rxn10213_c), EC 2.3.1.51
   1-octadecanoyl-sn-glycerol 3-phosphate + H+ + strcoa <=> CoA + 1,2-dioctadecanoyl-sn-glycerol 3-phosphate  (cytosol)

64. cardiolipin hydrolase (periplasm, n-C18:0) (rxn08224_c)
   cardiolipin tetraoctadecanoyl + H2O <=> 1,2-dioctadecanoyl-sn-glycerol 3-phosphate + Phosphatidylglycerol dioctadecanoyl  (cytosol)

65. cardiolipin synthase (periplasmic, n-C18:0) (rxn08231_c)
   2 Phosphatidylglycerol dioctadecanoyl <=> Glycerol + cardiolipin tetraoctadecanoyl  (cytosol)

66. Teichoic acid biosynthesis (teichoicacid_rxn)
   N-Acetyl-beta-D-mannosaminyl-1,4-N-acetyl-D- glucosaminyldiphosphoundecaprenol + CDPglycerol => Teichoic acid + CMP  (cytosol)

67. Protoporphyrinogen oxidase (rxn28460_c), EC 1.3.3.4
   3 O2 + 6 H+ + ProtoporphyrinogenIX <=> 6 H2O + Protoporphyrin  (cytosol)

68. protoporphyrinogen oxidase anaerobic (rxn13893_c)
   ProtoporphyrinogenIX <=> 6 H+ + Protoporphyrin  (cytosol)

69. rxn11511 (rxn11511_c), EC 3.5.-.-
   H2O + Fructoselysine 6-phosphate <=> L-Lysine + D-glucose-6-phosphate  (cytosol)

70. 5',5'''-P-1,P-4-tetraphosphate phosphorylase (rxn12854_c)
   ADP + GTP + H+ <=> H2O + Phosphate + AppppA  (cytosol)

71. UTP:Sedoheptulose 7-phosphate 1-phosphotransferase (rxn01347_c), EC 2.7.1.11
   UTP + Sedoheptulose7-phosphate <=> UDP + H+ + Sedoheptulose 1,7-bisphosphate  (cytosol)

72. ornithine carbamoyltransferase (rxn30043_c), EC 2.1.3.3
   Carbamoylphosphate + 2,5-Diaminopentanoate => Phosphate + H+ + Citrulline  (cytosol)

73. glycerol-3-phosphate acyltransferase (C14:0) (rxn08547_c), EC 2.3.1.15
   Glycerol-3-phosphate + Myristoyl-ACP <=> 1-tetradecanoyl-sn-glycerol 3-phosphate + ACP  (cytosol)

74. 1-tetradecanoyl-sn-glycerol 3-phosphate O-acyltransferase (n-C14:0) (rxn08084_c), EC 2.3.1.51
   1-tetradecanoyl-sn-glycerol 3-phosphate + H+ + Myristoyl-ACP <=> 1,2-ditetradecanoyl-sn-glycerol 3-phosphate + ACP  (cytosol)

75. CDP-Diacylglycerol pyrophostatase (n-C14:0) (rxn08200_c), EC 3.6.1.26
   CDP-1,2-ditetradecanoylglycerol + H2O <=> 1,2-ditetradecanoyl-sn-glycerol 3-phosphate + CMP + H+  (cytosol)

76. diacylglycerol kinase (n-C14:0) (rxn08295_c), EC 2.7.1.107
   ATP + 1,2-Diacyl-sn-glycerol ditetradecanoyl <=> ADP + 1,2-ditetradecanoyl-sn-glycerol 3-phosphate  (cytosol)

77. myristoyl-UDP-glucosyltransferase (monoglucosyl) (rxn10281_c)
   1,2-Diacyl-sn-glycerol ditetradecanoyl + UDP-glucose <=> UDP + Monoglucosyl-1,2 dimyristoylglycerol  (cytosol)

78. myristoyl-UDP-glucosyltransferase (diglucosyl) (rxn10272_c)
   Monoglucosyl-1,2 dimyristoylglycerol + UDP-glucose <=> Diglucosyl-1,2 dimyristoylglycerol + UDP  (cytosol)

79. SPHINGANINE-KINASE-RXN (rxn38711_c), EC 2.7.1.91
   DIHYDRO-SPHINGOSINE + ATP <=> ADP + H+ + Sphinganine 1-phosphate  (cytosol)

80. Nicotinate Nucleotide Pyrophosphate Phosphoribosyltransferase Carboxylating (rxn31437_c)
   3 Quinolinate + H+ + 5 PRPP => 6 PPi + 13 CO + 3 Nicotinate ribonucleotide  (cytosol)

81. DNA replication (dna_rxn)
   dATP + 0.5 dCTP + TTP + 0.5 dGTP + 4 ATP + H2O => DNA replication + 4 ADP + 4 Phosphate + PPi  (cytosol)

82. acyl carrier protein synthase, mitochondrial (rxn09532_c)
   H2O + CoA => Adenosine 3-5-bisphosphate + 2 H+ + Phosphopantetheine  (cytosol)

83. palmitoyl-UDP-glucosyltransferase (monoglucosyl) (rxn10280_c)
   1,2-Diacyl-sn-glycerol dihexadecanoyl + UDP-glucose <=> UDP + Monoglucosyl-1,2 dipalmitoylglycerol  (cytosol)

84. palmitoyl-UDP-glucosyltransferase (diglucosyl) (rxn10271_c)
   Monoglucosyl-1,2 dipalmitoylglycerol + UDP-glucose <=> Diglucosyl-1,2 dipalmitoylglycerol + UDP  (cytosol)

85. aminopeptidase (pro-gly) (rxn08133_c), EC 3.4.11.2
   L-Prolinylglycine + H2O => Glycine + 2 H+ + L-Proline  (cytosol)

86. Phosphatidylglycerol synthase (n-C14:0) (rxn09109_c), EC 2.7.8.5
   Glycerol-3-phosphate + CDP-1,2-ditetradecanoylglycerol <=> Phosphatidylglycerophosphate ditetradecanoyl + CMP  (cytosol)

87. RXN-12641 (rxn23068_c), EC 1.1.1.-
   NAD + DIHYDRO-SPHINGOSINE <=> NADH + H+ + 3-Dehydrosphinganine  (cytosol)

88. RNA transcription (rna_rxn)
   0.5 CTP + 0.5 UTP + 2 ATP + 0.5 GTP + H2O => RNA transcription + 2 ADP + 2 Phosphate + PPi  (cytosol)

89. fatty-acid--CoA ligase (n-C24:0), peroxisomal (rxn09446_c)
   tetracosanoate + ATP + CoA => Lignoceroyl-CoA + PPi + AMP + H+  (cytosol)

90. UDP-N-acetylmuramate:L-alanyl-gamma-D-glutamyl-meso-diaminopimelate-D-alanine ligase (rxn09360_c)
   L-alanine-D-glutamate-meso-2,6-diaminoheptanedioate-D-alanine + ATP + UDP-MurNAc <=> ADP + Phosphate + H+ + UDP-N-acetylmuramoyl-L-alanyl-D-gamma-glutamyl-meso-2,6-diaminopimelate-D-alanine  (cytosol)

91. Sodium Pump (rxn18910_c), EC 3.6.3.9, 7.2.2.l
   H2O [extracellular] + ATP [cytosol] + 2 K+ [extracellular] + 3 Na+ [extracellular] <=> ADP [cytosol] + Phosphate [cytosol] + H+ [cytosol] + 2 K+ [cytosol] + 3 Na+ [cytosol]

92. Decaprenyl diphosphate synthase (rxn39069_c)
   7 Isopentenyldiphosphate + Farnesyldiphosphate <=> 7 PPi + 7 H+ + (E,E,E,E,E,E,E,Z,Z) Decaprenyl diphosphate  (cytosol)

93. rxn41785_c, EC 1.17.1.11
   NAD + 2 Formate + 2 Oxidized-ferredoxins <=> NADH + 2 CO2 + H+ + 2 Reduced-ferredoxins  (cytosol)

94. rxn41598_c, EC 1.18.6.2
   40 H2O + 40 ATP + N2 + 12 Reduced-ferredoxins <=> 40 ADP + 40 Phosphate + 2 NH3 + 26 H+ + 3 H2 + 12 Oxidized-ferredoxins  (cytosol)

Genes: gvh:HMPREF9231_1307, gvg:HMPREF0421_20579, fma:FMG_0874, gvh:HMPREF9231_0066, gvh:HMPREF9231_0993, pfla:Pflav_073950, gvh:HMPREF9231_0553, gvg:HMPREF0421_21174, con:TQ29_09885, metg:HT051_02635, azt:TSH58p_03810, pmob:HG718_01310, abq:ABAZ39_06030, rpe:RPE_1761, gak:X907_0578, gvg:HMPREF0421_21247, gvh:HMPREF9231_1385, tit:Thit_0052, lrs:PX52LOC_03356, alus:STSP2_02529, gvh:HMPREF9231_0350, cap:CLDAP_13880, pcay:FRD00_28285, mbu:Mbur_1899, bmx:BMS_2753, gba:J421_2715, bsed:DN745_08300, gvg:HMPREF0421_20492, kst:KSMBR1_2007, dal:Dalk_2742, noa:BKM31_32915, now:GBF35_11770, gvh:HMPREF9231_0802, mcu:HMPREF0573_11248, lacy:A4V08_23345, gvg:HMPREF0421_20414, aur:HMPREF9243_1865, lagl:BEN83_03485, aft:BBF96_05200, mcu:HMPREF0573_11206, cth:Cthe_0605, gvg:HMPREF0421_20375, gvg:HMPREF0421_20896, chu:CHU_2535, vei:Veis_0353, lagg:B0E33_10030, sst:SSUST3_0748, mro:MROS_1678, gvg:HMPREF0421_21326, gvg:HMPREF0421_20382, gvg:HMPREF0421_21230